Glyoxylate and dicarboxylate metabolism in an organism or community that the file does not name
Subsystem of iCHO3K_cho_prod_generic_unblocked (LewisLabUCSD/iCHO3K), a genome-scale metabolic model of an organism or community that the file does not name. It holds 10 reactions and 19 genes.
The model file names no subsystems; reactions are grouped by the subsystem or pathway that their identifiers have in BiGG, VMH, KEGG or MetaCyc, so a group may be only a fragment of its pathway.

reaction | equation | compartment | EC | gene rule | PMID
GLXO1: glyoxylate oxidase | glyoxylate + h2o + NAD+ → 2 H+ + NADH + oxalate | cytosol | - | 100689064 or 100770347 or 100751959 or 100751672 | -
GLYCLTDym: Glycolate dehydrogenase (NADP), mitochondrial | glyoxylate + H+ + NADPH → glycolate c2h3o3 + NADP+ | mitochondrion | 1.1.1.79 | - | -
GLYCTO1p: Glycolate oxidase, peroxisome | glycolate c2h3o3 + o2 → glyoxylate + hydrogen peroxide | peroxisome | 1.1.3.15 | 100771827 or 100773170 | -
GLXO2p: glyoxylate oxidase, peroxisomal | glyoxylate + h2o + o2 → hydrogen peroxide + H+ + oxalate | peroxisome | 1.2.3.5 | 100771827 or 100773170 | -
HPYRDC: hydroxypyruvate decarboxylase | H+ + hydroxypyruvate → co2 + glycolaldehyde | cytosol | 4.1.1.40 | - | -
FBA4: D-Fructose 1-phosphate D-glyceraldehyde-3-phosphate-lyase | d-xylulose 1-phosphate ⇌ dihydroxyacetone phosphate + glycolaldehyde | cytosol | 4.1.2.19 | 100771717 or 100760749 or 100755179 or 100753853 | -
HPYRDCm: hydroxypyruvate decarboxylase, mitochondria | H+ + hydroxypyruvate → co2 + glycolaldehyde | mitochondrion | 4.1.1.40 | - | -
GCALDDm: Glycolaldehyde dehydrogenase, mitochondrial | glycolaldehyde + h2o + NAD+ → glycolate c2h3o3 + 2 H+ + NADH | mitochondrion | 1.2.1.21 | 100756509 or 100765516 or 100772225 or 100764994 or 100764462 or 100754996 | -
HPYRR2x: hydroxypyruvate reductase (NADH) | H+ + hydroxypyruvate + NADH → (s)-glycerate + NAD+ | cytosol | - | 100752744 or 100770347 or 100689064 or 100770821 | -
KHK2: ketohexokinase (D-xylulose) | atp c10h12n5o13p3 + d-xylulose → adp c10h12n5o10p2 + H+ + d-xylulose 1-phosphate | cytosol | - | 100763359 | -